Fatty acid oxidation in Homo sapiens (part 2 of 9)
Subsystem of ecModel (SysBioChalmers/EnzymeConstrained_humanModels), a genome-scale metabolic model of Homo sapiens. It holds 1437 reactions and 67 genes.

190. Production of 3-Hydroxyoctadecadienoylcarnitine (No1)
   0.0057438 prot_P50416 [extracellular] + pmet_C182OHc [cytosol] -> CoA [cytosol] + 3-Hydroxyoctadecadienoylcarnitine [cytosol]
   Genes: CPT1A

191. Production of 3-Hydroxyoctadecadienoylcarnitine (reversible) (arm)
   CoA + 3-Hydroxyoctadecadienoylcarnitine -> pmet_C182OHc_REV  (cytosol)
   Genes: CPT1A or CPT1C or CPT1B

192. Production of 3-Hydroxyoctadecadienoylcarnitine (reversible) (No1)
   0.0057438 prot_P50416 [extracellular] + pmet_C182OHc_REV [cytosol] -> L-carnitine [cytosol] + 3-Hydroxyoctadecadienoyl Coenzyme A [cytosol]
   Genes: CPT1A

193. Transport of 3-Hydroxyoctadecadienoyl Coenzyme A from Mitochondria into Cytosol (reversible)
   3-Hydroxyoctadecadienoyl Coenzyme A [cytosol] -> 3-Hydroxyoctadecadienoyl Coenzyme A [mitochondria]
   Genes: DBI

194. Transport of 3-Hydroxyoctadecadienoyl Coenzyme A from Mitochondria into Cytosol
   3-Hydroxyoctadecadienoyl Coenzyme A [mitochondria] -> 3-Hydroxyoctadecadienoyl Coenzyme A [cytosol]
   Genes: DBI

195. Production of 3-Hydroxyoctadecanoylcarnitine (arm)
   L-carnitine + (S)-3-Hydroxyoctadecanoyl Coenzyme A -> pmet_C18OHc  (cytosol)
   Genes: CPT1A or CPT1C or CPT1B

196. Production of 3-Hydroxyoctadecanoylcarnitine (No1)
   0.0057438 prot_P50416 [extracellular] + pmet_C18OHc [cytosol] -> CoA [cytosol] + 3-Hydroxyoctadecanoyl Carnitine [cytosol]
   Genes: CPT1A

197. Production of 3-Hydroxyoctadecanoylcarnitine (reversible) (arm)
   CoA + 3-Hydroxyoctadecanoyl Carnitine -> pmet_C18OHc_REV  (cytosol)
   Genes: CPT1A or CPT1C or CPT1B

198. Production of 3-Hydroxyoctadecanoylcarnitine (reversible) (No1)
   0.0057438 prot_P50416 [extracellular] + pmet_C18OHc_REV [cytosol] -> L-carnitine [cytosol] + (S)-3-Hydroxyoctadecanoyl Coenzyme A [cytosol]
   Genes: CPT1A

199. Transport of (S)-3-Hydroxyoctadecanoyl Coenzyme A from Mitochondria into the Cytosol (reversible)
   (S)-3-Hydroxyoctadecanoyl Coenzyme A [cytosol] -> (S)-3-Hydroxyoctadecanoyl Coenzyme A [mitochondria]
   Genes: DBI

200. Transport of (S)-3-Hydroxyoctadecanoyl Coenzyme A from Mitochondria into the Cytosol
   (S)-3-Hydroxyoctadecanoyl Coenzyme A [mitochondria] -> (S)-3-Hydroxyoctadecanoyl Coenzyme A [cytosol]
   Genes: DBI

201. Production of 3-Hydroxybytyryl Carnitinec (arm)
   L-carnitine + (R)-3-hydroxybutanoyl-CoA -> pmet_C4OHc  (cytosol)
   Genes: CPT1A or CPT1C or CPT1B

202. Production of 3-Hydroxybytyryl Carnitinec (No1)
   0.0057438 prot_P50416 [extracellular] + pmet_C4OHc [cytosol] -> CoA [cytosol] + 3-Hydroxy Butyryl Carnitine [cytosol]
   Genes: CPT1A

203. Production of 3-Hydroxybytyryl Carnitinec (reversible) (arm)
   CoA + 3-Hydroxy Butyryl Carnitine -> pmet_C4OHc_REV  (cytosol)
   Genes: CPT1A or CPT1C or CPT1B

204. Production of 3-Hydroxybytyryl Carnitinec (reversible) (No1)
   0.0057438 prot_P50416 [extracellular] + pmet_C4OHc_REV [cytosol] -> L-carnitine [cytosol] + (R)-3-hydroxybutanoyl-CoA [cytosol]
   Genes: CPT1A

205. Transport of (R)-3-Hydroxybutanoyl Coenzyme A into Cytosol (reversible)
   (R)-3-hydroxybutanoyl-CoA [cytosol] -> (R)-3-hydroxybutanoyl-CoA [mitochondria]
   Genes: DBI

206. Transport of (R)-3-Hydroxybutanoyl Coenzyme A into Cytosol
   (R)-3-hydroxybutanoyl-CoA [mitochondria] -> (R)-3-hydroxybutanoyl-CoA [cytosol]
   Genes: DBI

207. Production of Tiglylcarnitine (arm)
   L-carnitine + tiglyl-CoA -> pmet_C51CPT1  (cytosol)
   Genes: CPT1A or CPT1C or CPT1B

208. Production of Tiglylcarnitine (No1)
   0.0057438 prot_P50416 [extracellular] + pmet_C51CPT1 [cytosol] -> CoA [cytosol] + Tiglyl Carnitine [cytosol]
   Genes: CPT1A

209. Production of Tiglylcarnitine (reversible) (arm)
   CoA + Tiglyl Carnitine -> pmet_C51CPT1_REV  (cytosol)
   Genes: CPT1A or CPT1C or CPT1B

210. Production of Tiglylcarnitine (reversible) (No1)
   0.0057438 prot_P50416 [extracellular] + pmet_C51CPT1_REV [cytosol] -> L-carnitine [cytosol] + tiglyl-CoA [cytosol]
   Genes: CPT1A

211. Production of Hexanoylcarnitine (arm)
   hexanoyl-CoA + L-carnitine -> pmet_C60CPT1  (cytosol)
   Genes: CPT1A or CPT1C or CPT1B

212. Production of Hexanoylcarnitine (No1)
   0.0057438 prot_P50416 [extracellular] + pmet_C60CPT1 [cytosol] -> CoA [cytosol] + Hexanoyl Carnitine [cytosol]
   Genes: CPT1A

213. Production of Hexanoylcarnitine (reversible) (arm)
   CoA + Hexanoyl Carnitine -> pmet_C60CPT1_REV  (cytosol)
   Genes: CPT1A or CPT1C or CPT1B

214. Production of Hexanoylcarnitine (reversible) (No1)
   0.0057438 prot_P50416 [extracellular] + pmet_C60CPT1_REV [cytosol] -> hexanoyl-CoA [cytosol] + L-carnitine [cytosol]
   Genes: CPT1A

215. Production of Adipoylcarnitine (arm)
   L-carnitine + Adipoyl Coenzyme A -> pmet_C6DCc  (cytosol)
   Genes: CPT1A or CPT1C or CPT1B

216. Production of Adipoylcarnitine (No1)
   0.0057438 prot_P50416 [extracellular] + pmet_C6DCc [cytosol] -> CoA [cytosol] + Adipoyl Carnitine [cytosol]
   Genes: CPT1A

217. Production of Adipoylcarnitine (reversible) (arm)
   CoA + Adipoyl Carnitine -> pmet_C6DCc_REV  (cytosol)
   Genes: CPT1A or CPT1C or CPT1B

218. Production of Adipoylcarnitine (reversible) (No1)
   0.0057438 prot_P50416 [extracellular] + pmet_C6DCc_REV [cytosol] -> L-carnitine [cytosol] + Adipoyl Coenzyme A [cytosol]
   Genes: CPT1A

219. Production of Suberylcarnitine (arm)
   L-carnitine + Suberyl Coenzyme A -> pmet_C8DCc  (cytosol)
   Genes: CPT1A or CPT1C or CPT1B

220. Production of Suberylcarnitine (No1)
   0.0057438 prot_P50416 [extracellular] + pmet_C8DCc [cytosol] -> CoA [cytosol] + Suberyl Carnitine [cytosol]
   Genes: CPT1A

221. Production of Suberylcarnitine (No2)
   0.0057438 prot_Q8TCG5 [extracellular] + pmet_C8DCc [cytosol] -> CoA [cytosol] + Suberyl Carnitine [cytosol]
   Genes: CPT1C

222. Production of Suberylcarnitine (No3)
   0.0057438 prot_Q92523 [extracellular] + pmet_C8DCc [cytosol] -> CoA [cytosol] + Suberyl Carnitine [cytosol]
   Genes: CPT1B

223. Formation of Dodecanedioyl Carnitine (arm)
   L-carnitine + Dodecanedioyl Coenzyme A -> pmet_FAOXC12DCc  (cytosol)
   Genes: CPT1A or CPT1C or CPT1B

224. Formation of Dodecanedioyl Carnitine (No1)
   0.0057438 prot_P50416 [extracellular] + pmet_FAOXC12DCc [cytosol] -> CoA [cytosol] + Dodecanedioyl Carnitine [cytosol]
   Genes: CPT1A

225. Formation of Dodecanedioyl Carnitine (reversible) (arm)
   CoA + Dodecanedioyl Carnitine -> pmet_FAOXC12DCc_REV  (cytosol)
   Genes: CPT1A or CPT1C or CPT1B

226. Formation of Dodecanedioyl Carnitine (reversible) (No1)
   0.0057438 prot_P50416 [extracellular] + pmet_FAOXC12DCc_REV [cytosol] -> L-carnitine [cytosol] + Dodecanedioyl Coenzyme A [cytosol]
   Genes: CPT1A

227. Malonylcoa->Malonylcarnitine (arm)
   L-carnitine + malonyl-CoA -> pmet_FAOXC3DC  (cytosol)
   Genes: CPT1A or CPT1C or CPT1B

228. Malonylcoa->Malonylcarnitine (No1)
   0.0057438 prot_P50416 [extracellular] + pmet_FAOXC3DC [cytosol] -> CoA [cytosol] + Malonyl Carnitine [cytosol]
   Genes: CPT1A

229. Malonylcoa->Malonylcarnitine (reversible) (arm)
   CoA + Malonyl Carnitine -> pmet_FAOXC3DC_REV  (cytosol)
   Genes: CPT1A or CPT1C or CPT1B

230. Malonylcoa->Malonylcarnitine (reversible) (No1)
   0.0057438 prot_P50416 [extracellular] + pmet_FAOXC3DC_REV [cytosol] -> L-carnitine [cytosol] + malonyl-CoA [cytosol]
   Genes: CPT1A

231. Succ->C4Dcc (arm)
   L-carnitine + succinyl-CoA -> pmet_FAOXC4C4DCc  (cytosol)
   Genes: CPT1A or CPT1C or CPT1B

232. Succ->C4Dcc (No1)
   0.0057438 prot_P50416 [extracellular] + pmet_FAOXC4C4DCc [cytosol] -> CoA [cytosol] + Succinyl Carnitine [cytosol]
   Genes: CPT1A

233. Succ->C4Dcc (reversible) (arm)
   CoA + Succinyl Carnitine -> pmet_FAOXC4C4DCc_REV  (cytosol)
   Genes: CPT1A or CPT1C or CPT1B

234. Succ->C4Dcc (reversible) (No1)
   0.0057438 prot_P50416 [extracellular] + pmet_FAOXC4C4DCc_REV [cytosol] -> L-carnitine [cytosol] + succinyl-CoA [cytosol]
   Genes: CPT1A

235. Production of Glutaryl Carnitine (arm)
   H+ + L-carnitine + glutaryl-CoA -> pmet_FAOXC5C5DCc  (cytosol)
   Genes: CPT1A or CPT1C or CPT1B

236. Production of Glutaryl Carnitine (No1)
   0.0057438 prot_P50416 [extracellular] + pmet_FAOXC5C5DCc [cytosol] -> CoA [cytosol] + Glutaryl Carnitine [cytosol]
   Genes: CPT1A

237. Production of Glutaryl Carnitine (reversible) (arm)
   CoA + Glutaryl Carnitine -> pmet_FAOXC5C5DCc_REV  (cytosol)
   Genes: CPT1A or CPT1C or CPT1B

238. Production of Glutaryl Carnitine (reversible) (No1)
   0.0057438 prot_P50416 [extracellular] + pmet_FAOXC5C5DCc_REV [cytosol] -> H+ [cytosol] + L-carnitine [cytosol] + glutaryl-CoA [cytosol]
   Genes: CPT1A

239. Transport of Glutaryl Coenzyme A from Mitochondria into Cytosol (reversible)
   glutaryl-CoA [cytosol] -> glutaryl-CoA [mitochondria]
   Genes: DBI

240. Transport of Glutaryl Coenzyme A from Mitochondria into Cytosol
   glutaryl-CoA [mitochondria] -> glutaryl-CoA [cytosol]
   Genes: DBI

241. (3-Hydroxyisovalerylcoa->3-Hydroxyisovalerylcarnitine) (arm)
   L-carnitine + 3-Hydroxyisovaleryl Coenzyme A -> pmet_FAOXC5OHc  (cytosol)
   Genes: CPT1A or CPT1C or CPT1B

242. (3-Hydroxyisovalerylcoa->3-Hydroxyisovalerylcarnitine) (No1)
   0.0057438 prot_P50416 [extracellular] + pmet_FAOXC5OHc [cytosol] -> CoA [cytosol] + 3-Hydroxy-Isovaleryl Carnitine [cytosol]
   Genes: CPT1A

243. (3-Hydroxyisovalerylcoa->3-Hydroxyisovalerylcarnitine) (reversible) (arm)
   CoA + 3-Hydroxy-Isovaleryl Carnitine -> pmet_FAOXC5OHc_REV  (cytosol)
   Genes: CPT1A or CPT1C or CPT1B

244. (3-Hydroxyisovalerylcoa->3-Hydroxyisovalerylcarnitine) (reversible) (No1)
   0.0057438 prot_P50416 [extracellular] + pmet_FAOXC5OHc_REV [cytosol] -> L-carnitine [cytosol] + 3-Hydroxyisovaleryl Coenzyme A [cytosol]
   Genes: CPT1A

245. Transport of 3-Hydroxyisovalerylcoa from Mitochondria into the Cytosol (reversible)
   3-Hydroxyisovaleryl Coenzyme A [cytosol] -> 3-Hydroxyisovaleryl Coenzyme A [mitochondria]
   Genes: DBI

246. Transport of 3-Hydroxyisovalerylcoa from Mitochondria into the Cytosol
   3-Hydroxyisovaleryl Coenzyme A [mitochondria] -> 3-Hydroxyisovaleryl Coenzyme A [cytosol]
   Genes: DBI

247. Transport of 11-Octadecenoyl Carnitine into the Mitochondrial Matrix (arm)
   L-carnitine + 11-Octadecenoyl Coenzyme A -> pmet_OCD11COACPT1  (cytosol)
   Genes: CPT1A or CPT1C or CPT1B

248. Transport of 11-Octadecenoyl Carnitine into the Mitochondrial Matrix (No1)
   0.0057438 prot_P50416 [extracellular] + pmet_OCD11COACPT1 [cytosol] -> CoA [cytosol] + 11-Octadecenoyl Carnitine [cytosol]
   Genes: CPT1A

249. Transport of 11-Octadecenoyl Carnitine into the Mitochondrial Matrix
   11-Octadecenoyl Carnitine [cytosol] -> 11-Octadecenoyl Carnitine [mitochondria]
   Genes: SLC25A20

250. Transport of 11-Octadecenoyl Carnitine into the Mitochondrial Matrix (reversible)
   11-Octadecenoyl Carnitine [mitochondria] -> 11-Octadecenoyl Carnitine [cytosol]
   Genes: SLC25A20

251. Transport of 11-Octadecenoyl Carnitine into the Mitochondrial Matrix (reversible) (arm)
   CoA + 11-Octadecenoyl Carnitine -> pmet_OCD11COACPT1_REV  (cytosol)
   Genes: CPT1A or CPT1C or CPT1B

252. Transport of 11-Octadecenoyl Carnitine into the Mitochondrial Matrix (reversible) (No1)
   0.0057438 prot_P50416 [extracellular] + pmet_OCD11COACPT1_REV [cytosol] -> L-carnitine [cytosol] + 11-Octadecenoyl Coenzyme A [cytosol]
   Genes: CPT1A

253. Transport of 11-Octadecenoyl Carnitine into the Mitochondrial Matrix (reversible) (No2)
   0.0057438 prot_Q8TCG5 [extracellular] + pmet_OCD11COACPT1_REV [cytosol] -> L-carnitine [cytosol] + 11-Octadecenoyl Coenzyme A [cytosol]
   Genes: CPT1C

254. Transport of 11-Octadecenoyl Carnitine into the Mitochondrial Matrix (reversible) (No3)
   0.0057438 prot_Q92523 [extracellular] + pmet_OCD11COACPT1_REV [cytosol] -> L-carnitine [cytosol] + 11-Octadecenoyl Coenzyme A [cytosol]
   Genes: CPT1B

255. Transport of 11-Octadecenoyl Carnitine into the Mitochondrial Matrix (No1)
   CoA [mitochondria] + 11-Octadecenoyl Carnitine [mitochondria] + 0.0057438 prot_P23786 [extracellular] -> L-carnitine [mitochondria] + 11-Octadecenoyl Coenzyme A [mitochondria]
   Genes: CPT2

256. C161 Transport into the Mitochondria (reversible) (No1)
   (2E)-hexadecenoyl-CoA [mitochondria] + L-carnitine [mitochondria] + 0.0057438 prot_P23786 [extracellular] -> CoA [mitochondria] + hexadecenoylcarnitine(9) [mitochondria]
   Genes: CPT2

257. C161 Transport into the Mitochondria (No1)
   CoA [mitochondria] + hexadecenoylcarnitine(9) [mitochondria] + 0.0057438 prot_P23786 [extracellular] -> (2E)-hexadecenoyl-CoA [mitochondria] + L-carnitine [mitochondria]
   Genes: CPT2

258. Beta Oxidation Fatty Acid (arm)
   (2E)-hexadecenoyl-CoA + 4 CoA + 3 FAD + 4 H2O + 4 NAD+ -> pmet_FAOXC161802m  (mitochondria)
   Genes: ACADM or ACADS

259. Beta Oxidation Fatty Acid (No1)
   1.4468e-05 prot_P11310 [extracellular] + pmet_FAOXC161802m [mitochondria] -> 4 acetyl-CoA [mitochondria] + 3 FADH2 [mitochondria] + 4 H+ [mitochondria] + 4 NADH [mitochondria] + octanoyl-CoA [mitochondria]
   Genes: ACADM

260. Acetyl Coenzyme A C-Acyltransferase (reversible) (arm)
   acetyl-CoA + Cis-6-Dodecenoyl Coenzyme A -> pmet_RE3006M_REV  (mitochondria)
   Genes: HADHA or HADHB or ACAA2

261. Acetyl Coenzyme A C-Acyltransferase (reversible) (No1)
   2.3837e-06 prot_P40939 [extracellular] + pmet_RE3006M_REV [mitochondria] -> CoA [mitochondria] + 3-Oxo-Cis-8-Tetradecenoyl Coenzyme A [mitochondria]
   Genes: HADHA

262. Acetyl Coenzyme A C-Acyltransferase (arm)
   CoA + 3-Oxo-Cis-8-Tetradecenoyl Coenzyme A -> pmet_RE3006M  (mitochondria)
   Genes: HADHA or HADHB or ACAA2

263. Acetyl Coenzyme A C-Acyltransferase (No1)
   2.3837e-06 prot_P40939 [extracellular] + pmet_RE3006M [mitochondria] -> acetyl-CoA [mitochondria] + Cis-6-Dodecenoyl Coenzyme A [mitochondria]
   Genes: HADHA

264. Acyl Coenzyme A Oxidase (No1)
   O2 [mitochondria] + Cis-6-Dodecenoyl Coenzyme A [mitochondria] + 12.8601 prot_Q15067 [extracellular] -> H2O2 [mitochondria] + trans,cis-lauro-2,6-dienoyl-CoA [mitochondria]
   Genes: ACOX1

265. Acetyl Coenzyme A C-Acyltransferase (No2)
   1.8769e-05 prot_P55084 [extracellular] + pmet_RE3006M [mitochondria] -> acetyl-CoA [mitochondria] + Cis-6-Dodecenoyl Coenzyme A [mitochondria]
   Genes: HADHB

266. Acetyl Coenzyme A C-Acyltransferase (No3)
   1.8769e-05 prot_P42765 [extracellular] + pmet_RE3006M [mitochondria] -> acetyl-CoA [mitochondria] + Cis-6-Dodecenoyl Coenzyme A [mitochondria]
   Genes: ACAA2

267. 3-Hydroxyacyl Coenzyme A Dehydrogenase (reversible) (arm)
   H+ + NADH + 3-Oxo-Cis-8-Tetradecenoyl Coenzyme A -> pmet_RE3005M_REV  (mitochondria)
   Genes: HSD17B10 or EHHADH or HSD17B4 or HADH

268. 3-Hydroxyacyl Coenzyme A Dehydrogenase (reversible) (No1)
   5.4466e-07 prot_Q99714 [extracellular] + pmet_RE3005M_REV [mitochondria] -> NAD+ [mitochondria] + (3S)-3-Hydroxy-Cis-8-Tetradecenoyl Coenzyme A [mitochondria]
   Genes: HSD17B10

269. 3-Hydroxyacyl Coenzyme A Dehydrogenase (arm)
   NAD+ + (3S)-3-Hydroxy-Cis-8-Tetradecenoyl Coenzyme A -> pmet_RE3005M  (mitochondria)
   Genes: HSD17B10 or EHHADH or HSD17B4 or HADH

270. 3-Hydroxyacyl Coenzyme A Dehydrogenase (No1)
   1.5288e-07 prot_Q99714 [extracellular] + pmet_RE3005M [mitochondria] -> H+ [mitochondria] + NADH [mitochondria] + 3-Oxo-Cis-8-Tetradecenoyl Coenzyme A [mitochondria]
   Genes: HSD17B10

271. 3-Hydroxyacyl Coenzyme A Dehydrogenase (No2)
   1.5288e-07 prot_Q08426 [extracellular] + pmet_RE3005M [mitochondria] -> H+ [mitochondria] + NADH [mitochondria] + 3-Oxo-Cis-8-Tetradecenoyl Coenzyme A [mitochondria]
   Genes: EHHADH

272. 3-Hydroxyacyl Coenzyme A Dehydrogenase (No3)
   1.4172e-06 prot_P51659 [extracellular] + pmet_RE3005M [mitochondria] -> H+ [mitochondria] + NADH [mitochondria] + 3-Oxo-Cis-8-Tetradecenoyl Coenzyme A [mitochondria]
   Genes: HSD17B4

273. 3-Hydroxyacyl Coenzyme A Dehydrogenase (No4)
   1.5288e-07 prot_Q16836 [extracellular] + pmet_RE3005M [mitochondria] -> H+ [mitochondria] + NADH [mitochondria] + 3-Oxo-Cis-8-Tetradecenoyl Coenzyme A [mitochondria]
   Genes: HADH

274. Enoyl Coenzyme A Hydratase (reversible) (arm)
   (3S)-3-Hydroxy-Cis-8-Tetradecenoyl Coenzyme A -> pmet_RE3004M_REV  (mitochondria)
   Genes: HADHA or EHHADH or ECHS1 or HADHB

275. Enoyl Coenzyme A Hydratase (reversible) (No1)
   2.3837e-06 prot_P40939 [extracellular] + pmet_RE3004M_REV [mitochondria] -> H2O [mitochondria] + Trans-2-Cis-8-Tetradecadienoyl Coenzyme A [mitochondria]
   Genes: HADHA

276. Dodecenoyl Coenzyme A Isomerase (arm)
   Trans-2-Cis-8-Tetradecadienoyl Coenzyme A -> pmet_RE3003M  (mitochondria)
   Genes: EHHADH or ECI1 or ECI2

277. Dodecenoyl Coenzyme A Isomerase (No1)
   1.5288e-07 prot_Q08426 [extracellular] + pmet_RE3003M [mitochondria] -> Trans-3-Cis-8-Tetradecadienoyl Coenzyme A [mitochondria]
   Genes: EHHADH

278. 2,4-Dienoyl Coenzyme A Reductase (NADPH) (reversible) (No1)
   NADP+ [mitochondria] + Trans-3-Cis-8-Tetradecadienoyl Coenzyme A [mitochondria] + 6.4094e-05 prot_Q16698 [extracellular] -> H+ [mitochondria] + NADPH [mitochondria] + Trans-2-Cis,Cis-4,8-Tetradecatrienoyl Coenzyme A [mitochondria]
   Genes: DECR1

279. 2,4-Dienoyl Coenzyme A Reductase (NADPH) (No1)
   H+ [mitochondria] + NADPH [mitochondria] + Trans-2-Cis,Cis-4,8-Tetradecatrienoyl Coenzyme A [mitochondria] + 2.924e-05 prot_Q16698 [extracellular] -> NADP+ [mitochondria] + Trans-3-Cis-8-Tetradecadienoyl Coenzyme A [mitochondria]
   Genes: DECR1

280. Dodecenoyl Coenzyme A Isomerase (reversible) (arm)
   Trans-3-Cis-8-Tetradecadienoyl Coenzyme A -> pmet_RE3003M_REV  (mitochondria)
   Genes: EHHADH or ECI1 or ECI2

281. Dodecenoyl Coenzyme A Isomerase (reversible) (No1)
   1.5288e-07 prot_Q08426 [extracellular] + pmet_RE3003M_REV [mitochondria] -> Trans-2-Cis-8-Tetradecadienoyl Coenzyme A [mitochondria]
   Genes: EHHADH

282. Enoyl Coenzyme A Hydratase (arm)
   H2O + Trans-2-Cis-8-Tetradecadienoyl Coenzyme A -> pmet_RE3004M  (mitochondria)
   Genes: HADHA or EHHADH or ECHS1 or HADHB

283. Enoyl Coenzyme A Hydratase (No1)
   2.3837e-06 prot_P40939 [extracellular] + pmet_RE3004M [mitochondria] -> (3S)-3-Hydroxy-Cis-8-Tetradecenoyl Coenzyme A [mitochondria]
   Genes: HADHA

284. Enoyl Coenzyme A Hydratase (No2)
   1.5288e-07 prot_Q08426 [extracellular] + pmet_RE3004M [mitochondria] -> (3S)-3-Hydroxy-Cis-8-Tetradecenoyl Coenzyme A [mitochondria]
   Genes: EHHADH

285. Enoyl Coenzyme A Hydratase (No3)
   4.9017e-08 prot_P30084 [extracellular] + pmet_RE3004M [mitochondria] -> (3S)-3-Hydroxy-Cis-8-Tetradecenoyl Coenzyme A [mitochondria]
   Genes: ECHS1

286. Enoyl Coenzyme A Hydratase (No4)
   1.8769e-05 prot_P55084 [extracellular] + pmet_RE3004M [mitochondria] -> (3S)-3-Hydroxy-Cis-8-Tetradecenoyl Coenzyme A [mitochondria]
   Genes: HADHB

287. Dodecenoyl Coenzyme A Isomerase (reversible) (No2)
   1.0175e-05 prot_P42126 [extracellular] + pmet_RE3003M_REV [mitochondria] -> Trans-2-Cis-8-Tetradecadienoyl Coenzyme A [mitochondria]
   Genes: ECI1

288. Dodecenoyl Coenzyme A Isomerase (reversible) (No3)
   1.0175e-05 prot_O75521 [extracellular] + pmet_RE3003M_REV [mitochondria] -> Trans-2-Cis-8-Tetradecadienoyl Coenzyme A [mitochondria]
   Genes: ECI2

289. RE3000M (reversible) (No1)
   Trans-2-Cis,Cis-4,8-Tetradecatrienoyl Coenzyme A [mitochondria] + 5.6805e-08 prot_Q13011 [extracellular] -> (3E,5Z,8Z)-Tetradecatrienoyl Coenzyme A [mitochondria]
   Genes: ECH1

290. RE3000M (No1)
   (3E,5Z,8Z)-Tetradecatrienoyl Coenzyme A [mitochondria] + 5.6805e-08 prot_Q13011 [extracellular] -> Trans-2-Cis,Cis-4,8-Tetradecatrienoyl Coenzyme A [mitochondria]
   Genes: ECH1

291. Dodecenoyl Coenzyme A Isomerase (reversible) (arm)
   (3E,5Z,8Z)-Tetradecatrienoyl Coenzyme A -> pmet_RE2999M_REV  (mitochondria)
   Genes: EHHADH or ECI1 or ECI2

292. Dodecenoyl Coenzyme A Isomerase (reversible) (No1)
   1.5288e-07 prot_Q08426 [extracellular] + pmet_RE2999M_REV [mitochondria] -> trans-2-cis,cis-5,8-tetradecatrienoyl-CoA [mitochondria]
   Genes: EHHADH

293. Dodecenoyl Coenzyme A Isomerase (arm)
   trans-2-cis,cis-5,8-tetradecatrienoyl-CoA -> pmet_RE2999M  (mitochondria)
   Genes: EHHADH or ECI1 or ECI2

294. Dodecenoyl Coenzyme A Isomerase (No1)
   1.5288e-07 prot_Q08426 [extracellular] + pmet_RE2999M [mitochondria] -> (3E,5Z,8Z)-Tetradecatrienoyl Coenzyme A [mitochondria]
   Genes: EHHADH

295. Dodecenoyl Coenzyme A Isomerase (No2)
   1.0175e-05 prot_P42126 [extracellular] + pmet_RE2999M [mitochondria] -> (3E,5Z,8Z)-Tetradecatrienoyl Coenzyme A [mitochondria]
   Genes: ECI1

296. Dodecenoyl Coenzyme A Isomerase (No3)
   1.0175e-05 prot_O75521 [extracellular] + pmet_RE2999M [mitochondria] -> (3E,5Z,8Z)-Tetradecatrienoyl Coenzyme A [mitochondria]
   Genes: ECI2

297. Dodecenoyl Coenzyme A Isomerase (reversible) (No2)
   1.0175e-05 prot_P42126 [extracellular] + pmet_RE2999M_REV [mitochondria] -> trans-2-cis,cis-5,8-tetradecatrienoyl-CoA [mitochondria]
   Genes: ECI1

298. Dodecenoyl Coenzyme A Isomerase (reversible) (No3)
   1.0175e-05 prot_O75521 [extracellular] + pmet_RE2999M_REV [mitochondria] -> trans-2-cis,cis-5,8-tetradecatrienoyl-CoA [mitochondria]
   Genes: ECI2

299. Dodecenoyl Coenzyme A Isomerase (No2)
   1.0175e-05 prot_P42126 [extracellular] + pmet_RE3003M [mitochondria] -> Trans-3-Cis-8-Tetradecadienoyl Coenzyme A [mitochondria]
   Genes: ECI1

300. Dodecenoyl Coenzyme A Isomerase (No3)
   1.0175e-05 prot_O75521 [extracellular] + pmet_RE3003M [mitochondria] -> Trans-3-Cis-8-Tetradecadienoyl Coenzyme A [mitochondria]
   Genes: ECI2

301. Enoyl Coenzyme A Hydratase (reversible) (No2)
   1.5288e-07 prot_Q08426 [extracellular] + pmet_RE3004M_REV [mitochondria] -> H2O [mitochondria] + Trans-2-Cis-8-Tetradecadienoyl Coenzyme A [mitochondria]
   Genes: EHHADH

302. Enoyl Coenzyme A Hydratase (reversible) (No3)
   4.9017e-08 prot_P30084 [extracellular] + pmet_RE3004M_REV [mitochondria] -> H2O [mitochondria] + Trans-2-Cis-8-Tetradecadienoyl Coenzyme A [mitochondria]
   Genes: ECHS1

303. Enoyl Coenzyme A Hydratase (reversible) (No4)
   1.8769e-05 prot_P55084 [extracellular] + pmet_RE3004M_REV [mitochondria] -> H2O [mitochondria] + Trans-2-Cis-8-Tetradecadienoyl Coenzyme A [mitochondria]
   Genes: HADHB

304. 3-Hydroxyacyl Coenzyme A Dehydrogenase (reversible) (No2)
   5.4466e-07 prot_Q08426 [extracellular] + pmet_RE3005M_REV [mitochondria] -> NAD+ [mitochondria] + (3S)-3-Hydroxy-Cis-8-Tetradecenoyl Coenzyme A [mitochondria]
   Genes: EHHADH

305. 3-Hydroxyacyl Coenzyme A Dehydrogenase (reversible) (No3)
   1.4172e-06 prot_P51659 [extracellular] + pmet_RE3005M_REV [mitochondria] -> NAD+ [mitochondria] + (3S)-3-Hydroxy-Cis-8-Tetradecenoyl Coenzyme A [mitochondria]
   Genes: HSD17B4

306. 3-Hydroxyacyl Coenzyme A Dehydrogenase (reversible) (No4)
   5.4466e-07 prot_Q16836 [extracellular] + pmet_RE3005M_REV [mitochondria] -> NAD+ [mitochondria] + (3S)-3-Hydroxy-Cis-8-Tetradecenoyl Coenzyme A [mitochondria]
   Genes: HADH

307. Acetyl Coenzyme A C-Acyltransferase (reversible) (No2)
   0.00019841 prot_P55084 [extracellular] + pmet_RE3006M_REV [mitochondria] -> CoA [mitochondria] + 3-Oxo-Cis-8-Tetradecenoyl Coenzyme A [mitochondria]
   Genes: HADHB

308. Acetyl Coenzyme A C-Acyltransferase (reversible) (No3)
   0.00019841 prot_P42765 [extracellular] + pmet_RE3006M_REV [mitochondria] -> CoA [mitochondria] + 3-Oxo-Cis-8-Tetradecenoyl Coenzyme A [mitochondria]
   Genes: ACAA2

309. Beta Oxidation of Med/Long Chain Fatty Acid (arm)
   3 CoA + 3 FAD + 3 H2O + 3 NAD+ + octanoyl-CoA -> pmet_FAOXC80  (mitochondria)
   Genes: ACADM or ACADS

310. Beta Oxidation of Med/Long Chain Fatty Acid (No1)
   1.4468e-05 prot_P11310 [extracellular] + pmet_FAOXC80 [mitochondria] -> 4 acetyl-CoA [mitochondria] + 3 FADH2 [mitochondria] + 3 H+ [mitochondria] + 3 NADH [mitochondria]
   Genes: ACADM

311. Beta Oxidation of Med/Long Chain Fatty Acid (No2)
   0.0027778 prot_P16219 [extracellular] + pmet_FAOXC80 [mitochondria] -> 4 acetyl-CoA [mitochondria] + 3 FADH2 [mitochondria] + 3 H+ [mitochondria] + 3 NADH [mitochondria]
   Genes: ACADS

312. Trans-Oct-2-Enoyl Coenzyme A Reductase (arm)
   NADP+ + octanoyl-CoA -> pmet_r0633  (mitochondria)
   Genes: PECR or MECR

313. Trans-Oct-2-Enoyl Coenzyme A Reductase (No1)
   8.7627e-05 prot_Q9BY49 [extracellular] + pmet_r0633 [mitochondria] -> (2E)-octenoyl-CoA [mitochondria] + H+ [mitochondria] + NADPH [mitochondria]
   Genes: PECR

314. Trans-Oct-2-Enoyl Coenzyme A Reductase (reversible) (arm)
   (2E)-octenoyl-CoA + H+ + NADPH -> pmet_r0633_REV  (mitochondria)
   Genes: PECR or MECR

315. Trans-Oct-2-Enoyl Coenzyme A Reductase (reversible) (No1)
   8.7627e-05 prot_Q9BY49 [extracellular] + pmet_r0633_REV [mitochondria] -> NADP+ [mitochondria] + octanoyl-CoA [mitochondria]
   Genes: PECR

316. Acyl-CoA Oxidase (arm)
   octanoyl-CoA + ubiquinone -> pmet_r1448  (mitochondria)
   Genes: ACOX3 or ACOX1

317. Acyl-CoA Oxidase (No1)
   8.0051e-05 prot_O15254 [extracellular] + pmet_r1448 [mitochondria] -> (2E)-octenoyl-CoA [mitochondria] + ubiquinol [mitochondria]
   Genes: ACOX3

318. Acyl-CoA Oxidase (No2)
   8.0051e-05 prot_Q15067 [extracellular] + pmet_r1448 [mitochondria] -> (2E)-octenoyl-CoA [mitochondria] + ubiquinol [mitochondria]
   Genes: ACOX1

319. Fatty Acid Beta Oxidation (C8->C6), Mitochondrial (arm)
   CoA + FAD + H2O + NAD+ + octanoyl-CoA -> pmet_FAOXC8C6m  (mitochondria)
   Genes: ACADM or ECHS1 or HADH or ACAA2

320. Fatty Acid Beta Oxidation (C8->C6), Mitochondrial (No1)
   1.4468e-05 prot_P11310 [extracellular] + pmet_FAOXC8C6m [mitochondria] -> acetyl-CoA [mitochondria] + FADH2 [mitochondria] + H+ [mitochondria] + hexanoyl-CoA [mitochondria] + NADH [mitochondria]
   Genes: ACADM

321. Acyl-CoA Oxidase (arm)
   hexanoyl-CoA + ubiquinone -> pmet_r1450  (mitochondria)
   Genes: ACOX3 or ACOX1

322. Acyl-CoA Oxidase (No1)
   0.0031211 prot_O15254 [extracellular] + pmet_r1450 [mitochondria] -> (2E)-hexenoyl-CoA [mitochondria] + ubiquinol [mitochondria]
   Genes: ACOX3

323. Trans-Hex-2-Enoyl Coenzyme A Reductase (arm)
   (2E)-hexenoyl-CoA + H+ + NADPH -> pmet_r0791  (mitochondria)
   Genes: PECR or MECR

324. Trans-Hex-2-Enoyl Coenzyme A Reductase (No1)
   8.7627e-05 prot_Q9BY49 [extracellular] + pmet_r0791 [mitochondria] -> hexanoyl-CoA [mitochondria] + NADP+ [mitochondria]
   Genes: PECR

325. Fatty Acid Beta Oxidation (C6->C4), Mitochondrial (arm)
   CoA + FAD + H2O + hexanoyl-CoA + NAD+ -> pmet_FAOXC6C4m  (mitochondria)
   Genes: ACADM or ECHS1 or HADH or ACAA2

326. Fatty Acid Beta Oxidation (C6->C4), Mitochondrial (No1)
   1.6534e-05 prot_P11310 [extracellular] + pmet_FAOXC6C4m [mitochondria] -> acetyl-CoA [mitochondria] + butyryl-CoA [mitochondria] + FADH2 [mitochondria] + H+ [mitochondria] + NADH [mitochondria]
   Genes: ACADM

327. Fatty Acid Beta Oxidation (C4->C2), Mitochondrial (arm)
   butyryl-CoA + CoA + FAD + H2O + NAD+ -> pmet_FAOXC4C2m  (mitochondria)
   Genes: ACADS or ECHS1 or HADH or ACAA2

328. Fatty Acid Beta Oxidation (C4->C2), Mitochondrial (No1)
   1.3355e-05 prot_P16219 [extracellular] + pmet_FAOXC4C2m [mitochondria] -> 2 acetyl-CoA [mitochondria] + FADH2 [mitochondria] + H+ [mitochondria] + NADH [mitochondria]
   Genes: ACADS

329. Fatty Acid Beta Oxidation (C4->C2), Mitochondrial (No2)
   4.9017e-08 prot_P30084 [extracellular] + pmet_FAOXC4C2m [mitochondria] -> 2 acetyl-CoA [mitochondria] + FADH2 [mitochondria] + H+ [mitochondria] + NADH [mitochondria]
   Genes: ECHS1

330. Fatty Acid Beta Oxidation (C4->C2), Mitochondrial (No3)
   1.5288e-07 prot_Q16836 [extracellular] + pmet_FAOXC4C2m [mitochondria] -> 2 acetyl-CoA [mitochondria] + FADH2 [mitochondria] + H+ [mitochondria] + NADH [mitochondria]
   Genes: HADH

331. Fatty Acid Beta Oxidation (C4->C2), Mitochondrial (No4)
   1.8769e-05 prot_P42765 [extracellular] + pmet_FAOXC4C2m [mitochondria] -> 2 acetyl-CoA [mitochondria] + FADH2 [mitochondria] + H+ [mitochondria] + NADH [mitochondria]
   Genes: ACAA2

332. Fatty Acid Beta Oxidation (C6->C4), Mitochondrial (No2)
   4.9017e-08 prot_P30084 [extracellular] + pmet_FAOXC6C4m [mitochondria] -> acetyl-CoA [mitochondria] + butyryl-CoA [mitochondria] + FADH2 [mitochondria] + H+ [mitochondria] + NADH [mitochondria]
   Genes: ECHS1

333. Fatty Acid Beta Oxidation (C6->C4), Mitochondrial (No3)
   1.5288e-07 prot_Q16836 [extracellular] + pmet_FAOXC6C4m [mitochondria] -> acetyl-CoA [mitochondria] + butyryl-CoA [mitochondria] + FADH2 [mitochondria] + H+ [mitochondria] + NADH [mitochondria]
   Genes: HADH

334. Fatty Acid Beta Oxidation (C6->C4), Mitochondrial (No4)
   1.8769e-05 prot_P42765 [extracellular] + pmet_FAOXC6C4m [mitochondria] -> acetyl-CoA [mitochondria] + butyryl-CoA [mitochondria] + FADH2 [mitochondria] + H+ [mitochondria] + NADH [mitochondria]
   Genes: ACAA2

335. Trans-Hex-2-Enoyl Coenzyme A Reductase (reversible) (arm)
   hexanoyl-CoA + NADP+ -> pmet_r0791_REV  (mitochondria)
   Genes: PECR or MECR

336. Trans-Hex-2-Enoyl Coenzyme A Reductase (reversible) (No1)
   8.7627e-05 prot_Q9BY49 [extracellular] + pmet_r0791_REV [mitochondria] -> (2E)-hexenoyl-CoA [mitochondria] + H+ [mitochondria] + NADPH [mitochondria]
   Genes: PECR

337. Fatty Acid Beta Oxidation (C6:1->C4:0), Mitochondrial (arm)
   (2E)-hexenoyl-CoA + CoA + H2O + NAD+ -> pmet_FAOXC61C4m  (mitochondria)
   Genes: ECHS1 or HADH or ACAA2

338. Fatty Acid Beta Oxidation (C6:1->C4:0), Mitochondrial (No1)
   4.9017e-08 prot_P30084 [extracellular] + pmet_FAOXC61C4m [mitochondria] -> acetyl-CoA [mitochondria] + butyryl-CoA [mitochondria] + H+ [mitochondria] + NADH [mitochondria]
   Genes: ECHS1

339. Fatty Acid Beta Oxidation (C6:1->C4:0), Mitochondrial (No2)
   1.5288e-07 prot_Q16836 [extracellular] + pmet_FAOXC61C4m [mitochondria] -> acetyl-CoA [mitochondria] + butyryl-CoA [mitochondria] + H+ [mitochondria] + NADH [mitochondria]
   Genes: HADH

340. Fatty Acid Beta Oxidation (C6:1->C4:0), Mitochondrial (No3)
   1.8769e-05 prot_P42765 [extracellular] + pmet_FAOXC61C4m [mitochondria] -> acetyl-CoA [mitochondria] + butyryl-CoA [mitochondria] + H+ [mitochondria] + NADH [mitochondria]
   Genes: ACAA2

341. Trans-Hex-2-Enoyl Coenzyme A Reductase (reversible) (No2)
   2.4802e-06 prot_Q9BV79 [extracellular] + pmet_r0791_REV [mitochondria] -> (2E)-hexenoyl-CoA [mitochondria] + H+ [mitochondria] + NADPH [mitochondria]
   Genes: MECR

342. Trans-Hex-2-Enoyl Coenzyme A Reductase (No2)
   0.0016244 prot_Q9BV79 [extracellular] + pmet_r0791 [mitochondria] -> hexanoyl-CoA [mitochondria] + NADP+ [mitochondria]
   Genes: MECR

343. Acyl-CoA Oxidase (No2)
   0.0031211 prot_Q15067 [extracellular] + pmet_r1450 [mitochondria] -> (2E)-hexenoyl-CoA [mitochondria] + ubiquinol [mitochondria]
   Genes: ACOX1

344. Fatty Acid Beta Oxidation (C8->C6), Mitochondrial (No2)
   4.9017e-08 prot_P30084 [extracellular] + pmet_FAOXC8C6m [mitochondria] -> acetyl-CoA [mitochondria] + FADH2 [mitochondria] + H+ [mitochondria] + hexanoyl-CoA [mitochondria] + NADH [mitochondria]
   Genes: ECHS1

345. Fatty Acid Beta Oxidation (C8->C6), Mitochondrial (No3)
   1.5288e-07 prot_Q16836 [extracellular] + pmet_FAOXC8C6m [mitochondria] -> acetyl-CoA [mitochondria] + FADH2 [mitochondria] + H+ [mitochondria] + hexanoyl-CoA [mitochondria] + NADH [mitochondria]
   Genes: HADH

346. Fatty Acid Beta Oxidation (C8->C6), Mitochondrial (No4)
   1.8769e-05 prot_P42765 [extracellular] + pmet_FAOXC8C6m [mitochondria] -> acetyl-CoA [mitochondria] + FADH2 [mitochondria] + H+ [mitochondria] + hexanoyl-CoA [mitochondria] + NADH [mitochondria]
   Genes: ACAA2

347. Trans-Oct-2-Enoyl Coenzyme A Reductase (reversible) (No2)
   0.0016244 prot_Q9BV79 [extracellular] + pmet_r0633_REV [mitochondria] -> NADP+ [mitochondria] + octanoyl-CoA [mitochondria]
   Genes: MECR

348. Trans-Oct-2-Enoyl Coenzyme A Reductase (No2)
   2.9301e-06 prot_Q9BV79 [extracellular] + pmet_r0633 [mitochondria] -> (2E)-octenoyl-CoA [mitochondria] + H+ [mitochondria] + NADPH [mitochondria]
   Genes: MECR

349. Beta Oxidation Fatty Acid (No2)
   6.825e-06 prot_P16219 [extracellular] + pmet_FAOXC161802m [mitochondria] -> 4 acetyl-CoA [mitochondria] + 3 FADH2 [mitochondria] + 4 H+ [mitochondria] + 4 NADH [mitochondria] + octanoyl-CoA [mitochondria]
   Genes: ACADS

350. Trans-Hexadec-2-Enoyl Coenzyme A Reductase (reversible) (arm)
   (2E)-hexadecenoyl-CoA + H+ + NADPH -> pmet_r0309_REV  (mitochondria)
   Genes: PECR or MECR

351. Trans-Hexadec-2-Enoyl Coenzyme A Reductase (reversible) (No1)
   8.7627e-05 prot_Q9BY49 [extracellular] + pmet_r0309_REV [mitochondria] -> NADP+ [mitochondria] + palmitoyl-CoA [mitochondria]
   Genes: PECR

352. Beta Oxidation of Long Chain Fatty Acid (arm)
   7 CoA + 7 FAD + 7 H2O + 7 NAD+ + palmitoyl-CoA -> pmet_FAOXC160  (mitochondria)
   Genes: ACADM or ACADS

353. Beta Oxidation of Long Chain Fatty Acid (No1)
   1.4468e-05 prot_P11310 [extracellular] + pmet_FAOXC160 [mitochondria] -> 8 acetyl-CoA [mitochondria] + 7 FADH2 [mitochondria] + 7 H+ [mitochondria] + 7 NADH [mitochondria]
   Genes: ACADM

354. Beta Oxidation of Long Chain Fatty Acid (No2)
   6.825e-06 prot_P16219 [extracellular] + pmet_FAOXC160 [mitochondria] -> 8 acetyl-CoA [mitochondria] + 7 FADH2 [mitochondria] + 7 H+ [mitochondria] + 7 NADH [mitochondria]
   Genes: ACADS

355. Beta Oxidation of Long Chain Fatty Acid (arm)
   4 CoA + 4 FAD + 4 H2O + 4 NAD+ + palmitoyl-CoA -> pmet_FAOXC16080m  (mitochondria)
   Genes: ACADM or ACADS

356. Beta Oxidation of Long Chain Fatty Acid (No1)
   1.4468e-05 prot_P11310 [extracellular] + pmet_FAOXC16080m [mitochondria] -> 4 acetyl-CoA [mitochondria] + 4 FADH2 [mitochondria] + 4 H+ [mitochondria] + 4 NADH [mitochondria] + octanoyl-CoA [mitochondria]
   Genes: ACADM

357. Beta Oxidation of Long Chain Fatty Acid (No2)
   6.825e-06 prot_P16219 [extracellular] + pmet_FAOXC16080m [mitochondria] -> 4 acetyl-CoA [mitochondria] + 4 FADH2 [mitochondria] + 4 H+ [mitochondria] + 4 NADH [mitochondria] + octanoyl-CoA [mitochondria]
   Genes: ACADS

358. Trans-Hexadec-2-Enoyl Coenzyme A Reductase (arm)
   NADP+ + palmitoyl-CoA -> pmet_r0309  (mitochondria)
   Genes: PECR or MECR

359. Trans-Hexadec-2-Enoyl Coenzyme A Reductase (No1)
   8.7627e-05 prot_Q9BY49 [extracellular] + pmet_r0309 [mitochondria] -> (2E)-hexadecenoyl-CoA [mitochondria] + H+ [mitochondria] + NADPH [mitochondria]
   Genes: PECR

360. Trans-Hexadec-2-Enoyl Coenzyme A Reductase (No2)
   2.9301e-06 prot_Q9BV79 [extracellular] + pmet_r0309 [mitochondria] -> (2E)-hexadecenoyl-CoA [mitochondria] + H+ [mitochondria] + NADPH [mitochondria]
   Genes: MECR

361. Palmitoyl Coenzyme A:Oxygen 2-Oxidoreductase (arm)
   palmitoyl-CoA + ubiquinone -> pmet_r0310  (mitochondria)
   Genes: ACADVL or ACOX3 or ACADL or ACADM or ACOX1

362. Palmitoyl Coenzyme A:Oxygen 2-Oxidoreductase (No1)
   0.00012801 prot_P49748 [extracellular] + pmet_r0310 [mitochondria] -> (2E)-hexadecenoyl-CoA [mitochondria] + ubiquinol [mitochondria]
   Genes: ACADVL

363. Palmitoyl Coenzyme A:Oxygen 2-Oxidoreductase (No2)
   3.5613e-06 prot_O15254 [extracellular] + pmet_r0310 [mitochondria] -> (2E)-hexadecenoyl-CoA [mitochondria] + ubiquinol [mitochondria]
   Genes: ACOX3

364. Palmitoyl Coenzyme A:Oxygen 2-Oxidoreductase (No3)
   0.00012801 prot_P28330 [extracellular] + pmet_r0310 [mitochondria] -> (2E)-hexadecenoyl-CoA [mitochondria] + ubiquinol [mitochondria]
   Genes: ACADL

365. Palmitoyl Coenzyme A:Oxygen 2-Oxidoreductase (No4)
   1.4468e-05 prot_P11310 [extracellular] + pmet_r0310 [mitochondria] -> (2E)-hexadecenoyl-CoA [mitochondria] + ubiquinol [mitochondria]
   Genes: ACADM

366. Palmitoyl Coenzyme A:Oxygen 2-Oxidoreductase (No5)
   3.5613e-06 prot_Q15067 [extracellular] + pmet_r0310 [mitochondria] -> (2E)-hexadecenoyl-CoA [mitochondria] + ubiquinol [mitochondria]
   Genes: ACOX1

367. Fatty Acid Beta Oxidation (C16->C14), Mitochondrial (arm)
   CoA + FAD + H2O + NAD+ + palmitoyl-CoA -> pmet_FAOXC16C14m  (mitochondria)
   Genes: ACADVL or HADHA or HADHB

368. Fatty Acid Beta Oxidation (C16->C14), Mitochondrial (No1)
   0.00012801 prot_P49748 [extracellular] + pmet_FAOXC16C14m [mitochondria] -> acetyl-CoA [mitochondria] + FADH2 [mitochondria] + H+ [mitochondria] + myristoyl-CoA [mitochondria] + NADH [mitochondria]
   Genes: ACADVL